One subsystem of ArabidopsisCoreModel (emilpaulitz/PCM), a genome-scale metabolic model of Arabidopsis thaliana: 4 reactions.

1. 9alpha-copalyl-diphosphate lyase (decyclizing), EC 5.5.1.14
   3 H+ + Geranylgeranyl_diphosphate => 9alpha-Copalyl diphosphate  (chloroplast)
   Note: Imported from aragem model, gpr from Uniprot

2. 9alpha-copalyl-diphosphate diphosphate-lyase (9beta-pimara-7,15-diene-forming), EC 4.2.3.35
   9alpha-Copalyl diphosphate => 3 H+ + Diphosphate, Pyrophosphate + 9beta-Pimara-7,15-diene  (chloroplast)
   Note: Imported from aragem model, gpr from Uniprot

3. ent-copalyl-diphosphate diphosphate-lyase [ent-sandaracopimara-8(14),15-diene-forming], EC 4.2.3.29
   ent-Copalyl diphosphate => 3 H+ + Diphosphate, Pyrophosphate + (+)-Sandaracopimaradiene  (chloroplast)
   Note: Imported from aragem model, gpr from Uniprot

4. ent-copalyl-diphosphate diphosphate-lyase (cyclizing, ent-isokaurene-forming), EC 4.2.3.103
   ent-Copalyl diphosphate => 3 H+ + Diphosphate, Pyrophosphate + ent-Isokaurene  (chloroplast)
   Note: Imported from aragem model, gpr from Uniprot

Subsystem: Diterpenoid biosynthesis,